DrugDeletion (sysbiolux/ISB705MetabolicNetworkModeling): Pentose phosphate pathway
Organism: Homo sapiens
13 reactions and 10 genes.

1. Arabinose Reductase (ARABR), EC 1.1.1.21
   H+ + NADPH + L-Arabinose → NADP+ + L-Arabinitol  (cytosol)
   Genes: AKR1A1 or AKR7A2 or AKR1A1 or AKR1B1
   Evidence: PMID 12071861, 12359133, 15234337, 9823300

2. L-Arabinitol 4-Dehydrogenase (ABTD), EC 1.1.1.12
   NAD+ + L-Arabinitol ⇌ H+ + NADH + L-Xylulose  (cytosol)
   Evidence: PMID 12359133, 13922173, 15234337

3. Dehydro-L-Gulonate Decarboxylase (DGULND), EC 4.1.1.34
   H+ + 3-Dehydro-L-Gulonate ⇌ CO2 + L-Xylulose  (cytosol)
   Evidence: PMID 6821187

4. L-Arabinitol 4-Dehydrogenase (ABTD1), EC 3.1.1.4
   NAD+ + D-Arabitol ⇌ H+ + NADH + L-Xylulose  (cytosol)
   Evidence: PMID 16435225
   Note: D-Arabitol is a product of the enzyme D-arabinitol 4-dehydrogenase (EC 1.1.1.11) in the Pentose and glucuronate interconversion pathway.

5. Glucose 6-Phosphate Dehydrogenase, Endoplasmic Reticulum (G6PDH2rer), EC 1.1.1.47
   NADP+ + D-Glucose 6-Phosphate ⇌ H+ + NADPH + 6-Phospho-D-Glucono-1,5-Lactone  (endoplasmic reticulum)
   Genes: H6PD or G6PD
   Evidence: PMID 10349511, 12831846, 2156506

6. 6-Phosphogluconolactonase, Endoplasmic Reticulum (PGLer), EC 3.1.1.31
   H2O + 6-Phospho-D-Glucono-1,5-Lactone → H+ + 6-Phospho-D-Gluconate  (endoplasmic reticulum)
   Genes: H6PD
   Evidence: PMID 10349511, 12831846, 2156506
   Note: SMP Net reaction same as described in Lehringer 334 NCD

7. Phosphogluconate Dehydrogenase, Endoplasmic Reticulum (GNDer), EC 1.1.1.44
   NADP+ + 6-Phospho-D-Gluconate → NADPH + CO2 + D-Ribulose 5-Phosphate  (endoplasmic reticulum)
   Genes: PGD
   Evidence: PMID 2156506
   Note: SMP Note no proton generation by the the reaction NCD

8. Glucuronate 1-Phosphate Phosphatase (GUR1PP)
   H2O + D-Glucuronate 1-Phosphate → Orthophosphate + D-Glucuronate  (cytosol)

9. Glucose 6-Phosphate Dehydrogenase (G6PDH2r), EC 1.1.1.49
   NADP+ + D-Glucose 6-Phosphate ⇌ H+ + NADPH + 6-Phospho-D-Glucono-1,5-Lactone  (cytosol)
   Genes: G6PD
   Note: JLR - a reversible reaction that is otherwise identical to ZWF

10. Hydrolysis of Glycylphenylalanine (GLYPHEHYc), EC 3.4.11.2, 3.4.13
   H2O + Glycyl-Phenylalanine ⇌ Glycine + L-Phenylalanine  (cytosol)
   Note: most probable reaction. added during gap filling.

11. Ribose-5-Phosphate Isomerase (RPI), EC 5.3.1.6
   Alpha-D-Ribose 5-Phosphate ⇌ D-Ribulose 5-Phosphate  (cytosol)
   Genes: RPIA

12. Transketolase (TKT1), EC 2.2.1.1
   D-Xylulose 5-Phosphate + Alpha-D-Ribose 5-Phosphate ⇌ Glyceraldehyde 3-Phosphate + Sedoheptulose 7-Phosphate  (cytosol)
   Genes: TKT or TKTL2 or TKTL1
   Note: SMP Two reactions for transketolase: TKT1 and TKT2

13. Transketolase (TKT2), EC 2.2.1.1
   D-Xylulose 5-Phosphate + D-Erythrose 4-Phosphate ⇌ Glyceraldehyde 3-Phosphate + D-Fructose 6-Phosphate  (cytosol)
   Genes: TKT or TKTL2 or TKTL1
   Note: SMP Two reactions for transketolase: TKT1 and TKT2

Genes: AKR1A1, AKR7A2, AKR1B1, H6PD, G6PD, PGD, RPIA, TKT, TKTL2, TKTL1